AGORA2 Lachnoanaerobaculum saburreum DNF00896: Glyoxylate and dicarboxylate metabolism
Organism: Lachnoanaerobaculum saburreum DNF00896
3 reactions and 4 genes.
Reactions are grouped by the subsystem they have in other AGORA2 strains.

- glyoxylate + Water + Nicotinamide adenine dinucleotide => 2 proton + Nicotinamide adenine dinucleotide - reduced + oxalate(2-) in the cytoplasm. Glyoxylate Oxidase, encoded by HMPREF1866_RS05170. MetaNetX MNXR100304.
- proton + (S)-lactaldehyde + Nicotinamide adenine dinucleotide - reduced <=> (S)-propane-1,2-diol + Nicotinamide adenine dinucleotide in the cytoplasm. lacaldehyde reductase (S-propane-1,2-diol forming) (EC 1.1.1.77), encoded by HMPREF1866_RS09295. Rhea 15936; KEGG R02258; MetaNetX MNXR95714.
- 2-phosphonatoglycolate(3-) + Water => glycolate + hydrogenphosphate in the cytoplasm. Phosphoglycolate Phosphatase (EC 3.1.3.18), encoded by HMPREF1866_RS09565 or HMPREF1866_RS03950. MetaNetX MNXR4193.

Genes: HMPREF1866_RS05170, HMPREF1866_RS09295, HMPREF1866_RS09565, HMPREF1866_RS03950